Path2Models BMID000000141547: Vitamin B6 metabolism
Organism: Bacillus subtilis subsp. subtilis str. RO-NN-1
9 reactions and 5 genes.
The model assigns no subsystems; reactions are grouped by the KEGG pathway of their KEGG reaction, so a group may be only a fragment of its pathway. Arrows are two-way because the pipeline did not curate directions.

reaction | equation | compartment | EC | gene rule | PMID
MNXR4534_i: ATP:pyridoxal 5'-phosphotransferase | H(+) + pyridoxamine 5'-phosphate(1-) + ADP ⇌ ATP + pyridoxaminium(1+) | intracellular | 2.7.1.35 | I33_3952 | -
MNXR3064_i: pyridoxamine-5'-phosphate phosphohydrolase | H2O + pyridoxamine 5'-phosphate(1-) ⇌ pyridoxaminium(1+) + phosphate | intracellular | 3.1.3.74 | I33_3952 | -
MNXR4539_i: ATP:pyridoxine 5'-phosphotransferase | H(+) + pyridoxine 5'-phosphate(2-) + ADP ⇌ ATP + pyridoxine | intracellular | 2.7.1.-, 2.7.1.35 | I33_3952 | -
MNXR4141_i: pyridoxine-5'-phosphate phosphohydrolase | H2O + pyridoxine 5'-phosphate(2-) ⇌ pyridoxine + phosphate | intracellular | 3.1.3.74 | I33_3952 | -
MNXR239_i: O-Phospho-4-hydroxy-L-threonine phospho-lyase (adding water) | H2O + 4-(phosphonooxy)-L-threonine ⇌ 4-hydroxy-L-threonine + phosphate | intracellular | 4.2.3.1 | I33_3324 | -
MNXR32039_i: O-Phospho-4-hydroxy-L-threonine:2-oxoglutarate aminotransferase | 2-oxoglutarate + 4-(phosphonooxy)-L-threonine ⇌ (R)-3-hydroxy-2-oxo-4-(phosphonatoooxy)butanoate + L-glutamate | intracellular | 2.6.1.52 | I33_1133 | -
MNXR60414_i: Pyridoxal 5-phosphate synthase | H(+) + pyridoxal 5'-phosphate + 3 H2O + L-glutamate + phosphate ⇌ D-ribulose 5-phosphate(2-) + L-glutamine zwitterion + D-glyceraldehyde 3-phosphate | intracellular | 4.3.3.6 | I33_0017 or I33_0016 | -
MNXR4538_i: ATP:pyridoxal 5'-phosphotransferase | H(+) + pyridoxal 5'-phosphate + ADP ⇌ ATP + pyridoxal | intracellular | 2.7.1.35 | I33_3952 | -
MNXR4543_i: pyridoxal-5'-phosphate phosphohydrolase | pyridoxal + phosphate ⇌ pyridoxal 5'-phosphate + H2O | intracellular | 3.1.3.74 | I33_3952 | -

Genes: I33_0017, I33_0016, I33_3952, I33_3324, I33_1133